A KEGG organism pathway
Organism: Ochrobactrum sp. EEELCW01 (Prokaryotes > Bacteria > Alphaproteobacteria > Ochrobactrum)
Genes are placed on KEGG's reference pathway by orthology. The organism may not use every step.
Only part of this genome's gene assignments is listed here.

[Reactions]
  meso-2,6-Diaminoheptanedioate => L-Lysine. meso-2,6-Diaminoheptanedioate <=> L-Lysine + CO2 (R00451, EC 4.1.1.20). Catalysed by diaminopimelate decarboxylase: lysA (GTN27_11330).
  2,3,4,5-Tetrahydrodipicolinate => N-Succinyl-2-L-amino-6-oxoheptanedioate. Succinyl-CoA + 2,3,4,5-Tetrahydrodipicolinate + H2O <=> CoA + N-Succinyl-2-L-amino-6-oxoheptanedioate (R04365, EC 2.3.1.117). Catalysed by 2,3,4,5-tetrahydropyridine-2,6-dicarboxylate N-succinyltransferase: dapD (GTN27_09575).
  N-Succinyl-LL-2,6-diaminoheptanedioate => LL-2,6-Diaminoheptanedioate. N-Succinyl-LL-2,6-diaminoheptanedioate + H2O <=> Succinate + LL-2,6-Diaminoheptanedioate (R02734, EC 3.5.1.18). Catalysed by succinyl-diaminopimelate desuccinylase: dapE (GTN27_09595).

The pathway described above: Lysine biosynthesis - Ochrobactrum sp. EEELCW01
KEGG pathway ocl00300
Class: Metabolism > Amino acid metabolism

[Modules complete in this genome]
  Lysine biosynthesis, succinyl-DAP pathway, aspartate => lysine (M00016)
